One subsystem of AGORA2 Staphylococcus epidermidis VCU041, a genome-scale metabolic model of Staphylococcus epidermidis VCU041, version 2.01: 3 reactions and 7 genes.

1. Superoxide Dismutase, EC 1.15.1.1
   2 H+ + 2 superoxide -> Hydrogen peroxide + O2  (cytosol)
   Genes: SEVCU041_RS00900 or SEVCU041_RS00900

2. hydrogen peroxide reductase (thioredoxin), EC 1.11.1.7
   Hydrogen peroxide + Reduced thioredoxin -> 2 H2O + Oxidized thioredoxin  (cytosol)
   Genes: SEVCU041_RS07995 or SEVCU041_RS11815 or SEVCU041_RS07975 or SEVCU041_RS09635

3. Hydrogen-Peroxide:Hydrogen-Peroxide Oxidoreductase Ec:1.11.1.6
   2 Hydrogen peroxide -> 2 H2O + O2  (cytosol)
   Genes: (SEVCU041_RS04405 or EQW00_RS07585 [WP_001831169.1]) or (SEVCU041_RS04405 or EQW00_RS07585 [WP_001831169.1])

Genes: SEVCU041_RS00900, SEVCU041_RS07995, SEVCU041_RS11815, SEVCU041_RS07975, SEVCU041_RS09635, SEVCU041_RS04405, EQW00_RS07585

Subsystem: ROS detoxification